One subsystem of Nostoc-punctiforme (paromita98/RECONSTRUCTION-OF-GENOME-SCALE-METABOLIC-MODEL), a genome-scale metabolic model of Nostoc punctiforme: 13 reactions and 5 genes.

- NAD + PLCT <=> H+ + NADH + Phenylpyruvate in the cytosol. Phenyllactate:NAD+ oxidoreductase (EC 1.1.1.110, 1.1.1.222), encoded by NC_010628_1_3142338_3143318. MetaNetX MNXR106955.
- 2-Oxoglutarate + L-Phenylalanine <=> L-Glutamate + Phenylpyruvate in the cytosol. L-Phenylalanine:2-oxoglutarate aminotransferase (EC 2.6.1.1, 2.6.1.57, 2.6.1.27), encoded by NC_010628_1_241149_239992 or NC_010628_1_4978524_4977415. MetaNetX MNXR102631.
- 2-Oxoglutarate + L-Tyrosine <=> L-Glutamate + p-hydroxyphenylpyruvate in the cytosol. L-Tyrosine:2-oxoglutarate aminotransferase (EC 2.6.1.1), encoded by NC_010628_1_241149_239992 or NC_010628_1_4978524_4977415. KEGG R00734; MetaNetX MNXR105000.
- L-Glutamate + 4-methylthio 2-oxobutyrate <=> 2-Oxoglutarate + L-Methionine in the cytosol. 2-keto-4-methylthiobutyrate transamination (EC 2.6.1.57), encoded by NC_010628_1_4978524_4977415 or NC_010628_1_6305972_6304809. KEGG R07396; MetaNetX MNXR95923.
- NAD + HPL <=> H+ + NADH + p-hydroxyphenylpyruvate in the cytosol. 4-hydroxyphenyllactate:NAD+ oxidoreductase (EC 1.1.1.110, 1.1.1.222), encoded by NC_010628_1_3142338_3143318. KEGG R03336; MetaNetX MNXR94842.
- NAD + (R)-3-(4-Hydroxyphenyl)lactate <=> H+ + NADH + p-hydroxyphenylpyruvate in the cytosol. (R)-3-(4-hydroxyphenyl)lactate:NAD+ 2-oxidoreductase (EC 1.1.1.110, 1.1.1.222), encoded by NC_010628_1_3142338_3143318. KEGG R03337; MetaNetX MNXR108103.
- NADP + HPL <=> H+ + NADPH + p-hydroxyphenylpyruvate in the cytosol. 4-Hydroxyphenyllactate:NADP+ oxidoreductase (EC 1.1.1.110, 1.1.1.222), encoded by NC_010628_1_3142338_3143318. KEGG R03338; MetaNetX MNXR108104.
- NADP + (R)-3-(4-Hydroxyphenyl)lactate <=> H+ + NADPH + p-hydroxyphenylpyruvate in the cytosol. (R)-3-(4-hydroxyphenyl)lactate:NADP+ 2-oxidoreductase (EC 1.1.1.110, 1.1.1.222), encoded by NC_010628_1_3142338_3143318. KEGG R03339; MetaNetX MNXR108105.
- NADP + PLCT <=> H+ + NADPH + Phenylpyruvate in the cytosol. Phenyllactate:NADP+ oxidoreductase (EC 1.1.1.110, 1.1.1.222), encoded by NC_010628_1_3142338_3143318. MetaNetX MNXR106956.
- Oxaloacetate + Pretyrosine <=> L-Aspartate + Prephenate in the cytosol. L-arogenate:2-oxoglutarate aminotransferase (EC 2.6.1.78), encoded by NC_010628_1_241149_239992 or NC_010628_1_4978524_4977415. KEGG R01731; MetaNetX MNXR107146.
- NAD + Indolelactate <=> H+ + NADH + Indolepyruvate in the cytosol. Indolelactate:NAD+ oxidoreductase (EC 1.1.1.110, 1.1.1.222), encoded by NC_010628_1_3142338_3143318. KEGG R01971; MetaNetX MNXR107253.
- NADP + Tropine <=> H+ + NADPH + Tropinone in the cytosol. pseudotropine:NADP+ 3-oxidoreductase (EC 1.1.1.236), encoded by NC_010628_1_565418_564666. KEGG R02832, R06734; MetaNetX MNXR107761.
- H+ + NADPH + Tropinone <=> NADP + Pseudotropine in the cytosol. pseudotropine:NADP+ 3-oxidoreductase (EC 1.1.1.236), encoded by NC_010628_1_565418_564666. KEGG R02832, R06734; MetaNetX MNXR107761.

Genes: NC_010628_1_241149_239992, NC_010628_1_4978524_4977415, NC_010628_1_3142338_3143318, NC_010628_1_565418_564666, NC_010628_1_6305972_6304809

Subsystem: tropane alkaloids biosynthesis